Lactobacillus agilis strain UMNLA1 (Tjmoutinho/Lactobacillus): Citrate cycle (TCA cycle)
Organism: Ligilactobacillus agilis
6 reactions and 3 genes.
The model file names no subsystems; reactions are grouped by the subsystem or pathway that their identifiers have in BiGG, VMH, KEGG or MetaCyc, so a group may be only a fragment of its pathway.

- NADP + Isocitrate <=> NADPH + H+ + Oxalosuccinate in the cytosol. Isocitrate:NADP+ oxidoreductase (decarboxylating) (EC 1.1.1.42), encoded by 1601_._14_._peg_._2035.
- H+ + Oxalosuccinate => CO2 + 2-Oxoglutarate in the cytosol. oxalosuccinate carboxy-lyase (2-oxoglutarate-forming) (EC 1.1.1.42, 4.1.1.-), encoded by 1601_._14_._peg_._2035.
- Isocitrate <=> H2O + cis-Aconitate in the cytosol. isocitrate hydro-lyase (cis-aconitate-forming) (EC 4.2.1.3), encoded by 1601_._14_._peg_._2033.
- Citrate <=> H2O + cis-Aconitate in the cytosol. citrate hydro-lyase (cis-aconitate-forming) (EC 4.2.1.3, 4.2.1.4), encoded by 1601_._14_._peg_._2033.
- H2O + Acetyl-CoA + Oxaloacetate => CoA + H+ + Citrate in the cytosol. acetyl-CoA:oxaloacetate C-acetyltransferase (thioester-hydrolysing) (EC 2.3.3.1, 2.3.3.16, 2.3.3.3), encoded by 1601_._14_._peg_._2034.
- H2O + Fumarate => L-Malate in the cytosol. (S)-malate hydro-lyase (fumarate-forming) (EC 4.2.1.2), no gene assigned.